One subsystem of Model Exported from COBRA Toolbox (emilpaulitz/PCM), a genome-scale metabolic model of Arabidopsis thaliana: 3 reactions and 6 genes.

- Guanosine triphosphate + Aspartate + Inosine 5-Monophosphate => Orthophosphate + Guanosine diphosphate + 2 H+, proton + adenylo-succinate in the chloroplast. IMP_L-Aspartate ligase (EC 6.3.4.4), encoded by T459_06304 or T459_06305 or T459_26483 or lcl_AYRZ02000002.1_prot_PHT91192.1_2239 or lcl_AYRZ02000010.1_prot_PHT71379.1_1881. Rhea 15753, 15754; KEGG R01135; MetaNetX MNXR192666.
- adenylo-succinate => Adenosine 5-monophosphate + Fumarate in the chloroplast. N6-(1,2-dicarboxyethyl)AMP AMP-lyase (fumarate-forming) (EC 4.3.2.2), no gene assigned. Rhea 16853, 16854; KEGG R01083; MetaNetX MNXR190613.
- Adenosine 5-triphosphate + Adenosine 5-monophosphate <=> 2 Adenosine 5-diphosphate in the chloroplast. ATP:AMP phosphotransferase (EC 2.7.4.3), encoded by T459_24499. Rhea 12973, 12974; KEGG R00127; MetaNetX MNXR95450.

Genes: T459_24499, T459_06304, T459_06305, T459_26483, lcl_AYRZ02000002.1_prot_PHT91192.1_2239, lcl_AYRZ02000010.1_prot_PHT71379.1_1881

Subsystem: MetaCyc:adenosine ribonucleotides de novo biosynthesis